One subsystem of 1252 (emmaatlls/git_repository_emma), a genome-scale metabolic model of an organism or community that the file does not name: 185 reactions and 73 genes (part 2 of 2).
The model file names no subsystems; reactions are grouped by the subsystem or pathway that their identifiers have in BiGG, VMH, KEGG or MetaCyc, so a group may be only a fragment of its pathway.

reaction | equation | compartment | EC | gene rule | PMID
Nickel transport out via antiport (periplasm) | H+ [periplasm] + Potassium [periplasm] + Nickel [cytosol] => H+ [cytosol] + Potassium [cytosol] + Nickel [periplasm] | several | - | JKJOLH_01204 | -
Nitrate transport via ABC system (periplasm) | ATP [cytosol] + H2O [cytosol] + Nitrate [periplasm] => ADP [cytosol] + H+ [cytosol] + Nitrate [cytosol] + Phosphate [cytosol] | several | 3.6.3.26 | JKJOLH_01344 | -
Nitrate transport in via proton symport (periplasm) | H+ [periplasm] + Nitrate [periplasm] => H+ [cytosol] + Nitrate [cytosol] | several | - | JKJOLH_01345 | -
Phosphatidate transport via ABC system (n-C12:0, periplasm) | ATP [cytosol] + H2O [cytosol] + 1,2-didodecanoyl-sn-glycerol 3-phosphate [cytosol] => ADP [cytosol] + H+ [cytosol] + 1,2-didodecanoyl-sn-glycerol 3-phosphate [periplasm] + Phosphate [cytosol] | several | - | JKJOLH_00472 or JKJOLH_02169 or JKJOLH_03606 | -
Phosphatidate transport via ABC system (n-C14:0, periplasm) | ATP [cytosol] + H2O [cytosol] + 1,2-ditetradecanoyl-sn-glycerol 3-phosphate [cytosol] => ADP [cytosol] + H+ [cytosol] + 1,2-ditetradecanoyl-sn-glycerol 3-phosphate [periplasm] + Phosphate [cytosol] | several | - | JKJOLH_02169 or JKJOLH_03606 | -
Phosphatidate transport via ABC system (n-C14:1, periplasm) | ATP [cytosol] + H2O [cytosol] + 1,2-ditetradec-7-enoyl-sn-glycerol 3-phosphate [cytosol] => ADP [cytosol] + H+ [cytosol] + 1,2-ditetradec-7-enoyl-sn-glycerol 3-phosphate [periplasm] + Phosphate [cytosol] | several | - | JKJOLH_02169 or JKJOLH_03606 | -
Phosphatidate transport via ABC system (n-C16:0, periplasm) | ATP [cytosol] + H2O [cytosol] + 1,2-dihexadecanoyl-sn-glycerol 3-phosphate [cytosol] => ADP [cytosol] + H+ [cytosol] + 1,2-dihexadecanoyl-sn-glycerol 3-phosphate [periplasm] + Phosphate [cytosol] | several | - | JKJOLH_00472 or JKJOLH_02169 or JKJOLH_03606 | -
Phosphatidate transport via ABC system (n-C16:1, periplasm) | ATP [cytosol] + H2O [cytosol] + 1,2-dihexadec-9-enoyl-sn-glycerol 3-phosphate [cytosol] => ADP [cytosol] + H+ [cytosol] + 1,2-dihexadec-9-enoyl-sn-glycerol 3-phosphate [periplasm] + Phosphate [cytosol] | several | - | JKJOLH_00472 or JKJOLH_02169 or JKJOLH_03606 | -
Phosphatidate transport via ABC system (n-C18:0, periplasm) | ATP [cytosol] + H2O [cytosol] + 1,2-dioctadecanoyl-sn-glycerol 3-phosphate [cytosol] => ADP [cytosol] + H+ [cytosol] + 1,2-dioctadecanoyl-sn-glycerol 3-phosphate [periplasm] + Phosphate [cytosol] | several | - | JKJOLH_00472 or JKJOLH_02169 or JKJOLH_03606 | -
Phosphatidate transport via ABC system (n-C18:1, periplasm) | ATP [cytosol] + H2O [cytosol] + 1,2-dioctadec-11-enoyl-sn-glycerol 3-phosphate [cytosol] => ADP [cytosol] + H+ [cytosol] + 1,2-dioctadec-11-enoyl-sn-glycerol 3-phosphate [periplasm] + Phosphate [cytosol] | several | - | JKJOLH_00472 or JKJOLH_02169 or JKJOLH_03606 | -
Phenylacetic acid transport via sodium symport MSF | Sodium [periplasm] + Phenylacetic acid [periplasm] <=> Sodium [cytosol] + Phenylacetic acid [cytosol] | several | - | JKJOLH_00845 | -
Phosphatidylethanolamine transport via ABC system (n-C14:1, periplasm) | ATP [cytosol] + H2O [cytosol] + Phosphatidylethanolamine (ditetradec-7-enoyl, n-C14:1) [cytosol] => ADP [cytosol] + H+ [cytosol] + Phosphatidylethanolamine (ditetradec-7-enoyl, n-C14:1) [periplasm] + Phosphate [cytosol] | several | - | JKJOLH_00472 or JKJOLH_02169 or JKJOLH_03606 | -
Phosphatidylethanolamine transport via ABC system (n-C16:0, periplasm) | ATP [cytosol] + H2O [cytosol] + Phosphatidylethanolamine (dihexadecanoyl, n-C16:0) [cytosol] => ADP [cytosol] + H+ [cytosol] + Phosphatidylethanolamine (dihexadecanoyl, n-C16:0) [periplasm] + Phosphate [cytosol] | several | - | JKJOLH_00472 or JKJOLH_02169 or JKJOLH_03606 | -
Phosphatidylethanolamine transport via ABC system (n-C16:1, periplasm) | ATP [cytosol] + H2O [cytosol] + Phosphatidylethanolamine (dihexadec-9enoyl, n-C16:1) [cytosol] => ADP [cytosol] + H+ [cytosol] + Phosphatidylethanolamine (dihexadec-9enoyl, n-C16:1) [periplasm] + Phosphate [cytosol] | several | - | JKJOLH_00472 or JKJOLH_02169 or JKJOLH_03606 | -
Phosphatidylethanolamine transport via ABC system (n-C18:0, periplasm) | ATP [cytosol] + H2O [cytosol] + Phosphatidylethanolamine (dioctadecanoyl, n-C18:0) [cytosol] => ADP [cytosol] + H+ [cytosol] + Phosphatidylethanolamine (dioctadecanoyl, n-C18:0) [periplasm] + Phosphate [cytosol] | several | - | JKJOLH_00472 or JKJOLH_02169 or JKJOLH_03606 | -
Phosphatidylethanolamine transport via ABC system (n-C18:1, periplasm) | ATP [cytosol] + H2O [cytosol] + Phosphatidylethanolamine (dioctadec-11-enoyl, n-C18:1) [cytosol] => ADP [cytosol] + H+ [cytosol] + Phosphatidylethanolamine (dioctadec-11-enoyl, n-C18:1) [periplasm] + Phosphate [cytosol] | several | - | JKJOLH_00472 or JKJOLH_02169 or JKJOLH_03606 | -
Phosphatidylglycerol transport via ABC system (n-C12:0, periplasm) | ATP [cytosol] + H2O [cytosol] + Phosphatidylglycerol (didodecanoyl, n-C12:0) [cytosol] => ADP [cytosol] + H+ [cytosol] + Phosphatidylglycerol (didodecanoyl, n-C12:0) [periplasm] + Phosphate [cytosol] | several | - | JKJOLH_00472 or JKJOLH_02169 or JKJOLH_03606 | -
Phosphatidylglycerol transport via ABC system (n-C14:0, periplasm) | ATP [cytosol] + H2O [cytosol] + Phosphatidylglycerol (ditetradecanoyl, n-C14:0) [cytosol] => ADP [cytosol] + H+ [cytosol] + Phosphatidylglycerol (ditetradecanoyl, n-C14:0) [periplasm] + Phosphate [cytosol] | several | - | JKJOLH_00472 or JKJOLH_02169 or JKJOLH_03606 | -
Phosphatidylglycerol transport via ABC system (n-C14:1, periplasm) | ATP [cytosol] + H2O [cytosol] + Phosphatidylglycerol (ditetradec-7-enoyl, n-C14:1) [cytosol] => ADP [cytosol] + H+ [cytosol] + Phosphatidylglycerol (ditetradec-7-enoyl, n-C14:1) [periplasm] + Phosphate [cytosol] | several | - | JKJOLH_00472 or JKJOLH_02169 or JKJOLH_03606 | -
Phosphatidylglycerol transport via ABC system (n-C16:0, periplasm) | ATP [cytosol] + H2O [cytosol] + Phosphatidylglycerol (dihexadecanoyl, n-C16:0) [cytosol] => ADP [cytosol] + H+ [cytosol] + Phosphatidylglycerol (dihexadecanoyl, n-C16:0) [periplasm] + Phosphate [cytosol] | several | - | JKJOLH_00472 or JKJOLH_02169 or JKJOLH_03606 | -
Phosphatidylglycerol transport via ABC system (n-C16:1, periplasm) | ATP [cytosol] + H2O [cytosol] + Phosphatidylglycerol (dihexadec-9-enoyl, n-C16:1) [cytosol] => ADP [cytosol] + H+ [cytosol] + Phosphatidylglycerol (dihexadec-9-enoyl, n-C16:1) [periplasm] + Phosphate [cytosol] | several | - | JKJOLH_00472 or JKJOLH_02169 or JKJOLH_03606 | -
Phosphatidylglycerol transport via ABC system (n-C18:0, periplasm) | ATP [cytosol] + H2O [cytosol] + Phosphatidylglycerol (dioctadecanoyl, n-C18:0) [cytosol] => ADP [cytosol] + H+ [cytosol] + Phosphatidylglycerol (dioctadecanoyl, n-C18:0) [periplasm] + Phosphate [cytosol] | several | - | JKJOLH_00472 or JKJOLH_02169 or JKJOLH_03606 | -
Phosphatidylglycerol transport via ABC system (n-C18:1, periplasm) | ATP [cytosol] + H2O [cytosol] + Phosphatidylglycerol (dioctadec-11-enoyl, n-C18:1) [cytosol] => ADP [cytosol] + H+ [cytosol] + Phosphatidylglycerol (dioctadec-11-enoyl, n-C18:1) [periplasm] + Phosphate [cytosol] | several | - | JKJOLH_00472 or JKJOLH_02169 or JKJOLH_03606 | -
Phosphatidylglycerophosphate transport via ABC system (n-C12:0, periplasm) | ATP [cytosol] + H2O [cytosol] + Phosphatidylglycerophosphate (didodecanoyl, n-C12:0) [cytosol] => ADP [cytosol] + H+ [cytosol] + Phosphatidylglycerophosphate (didodecanoyl, n-C12:0) [periplasm] + Phosphate [cytosol] | several | - | JKJOLH_00472 or JKJOLH_02169 or JKJOLH_03606 | -
Phosphatidylglycerophosphate transport via ABC system (n-C14:0, periplasm) | ATP [cytosol] + H2O [cytosol] + Phosphatidylglycerophosphate (ditetradecanoyl, n-C14:0) [cytosol] => ADP [cytosol] + H+ [cytosol] + Phosphatidylglycerophosphate (ditetradecanoyl, n-C14:0) [periplasm] + Phosphate [cytosol] | several | - | JKJOLH_00472 or JKJOLH_02169 or JKJOLH_03606 | -
Phosphatidylglycerophosphate transport via ABC system (n-C14:1, periplasm) | ATP [cytosol] + H2O [cytosol] + Phosphatidylglycerophosphate (ditetradec-7-enoyl, n-C14:1) [cytosol] => ADP [cytosol] + H+ [cytosol] + Phosphatidylglycerophosphate (ditetradec-7-enoyl, n-C14:1) [periplasm] + Phosphate [cytosol] | several | - | JKJOLH_00472 or JKJOLH_02169 or JKJOLH_03606 | -
Phosphatidylglycerophosphate transport via ABC system (n-C16:0, periplasm) | ATP [cytosol] + H2O [cytosol] + Phosphatidylglycerophosphate (dihexadecanoyl, n-C16:0) [cytosol] => ADP [cytosol] + H+ [cytosol] + Phosphatidylglycerophosphate (dihexadecanoyl, n-C16:0) [periplasm] + Phosphate [cytosol] | several | - | JKJOLH_00472 or JKJOLH_02169 or JKJOLH_03606 | -
Phosphatidylglycerophosphate transport via ABC system (n-C16:1, periplasm) | ATP [cytosol] + H2O [cytosol] + Phosphatidylglycerophosphate (dihexadec-9-enoyl, n-C16:1) [cytosol] => ADP [cytosol] + H+ [cytosol] + Phosphatidylglycerophosphate (dihexadec-9-enoyl, n-C16:1) [periplasm] + Phosphate [cytosol] | several | - | JKJOLH_00472 or JKJOLH_02169 or JKJOLH_03606 | -
Phosphatidylglycerophosphate transport via ABC system (n-C18:0, periplasm) | ATP [cytosol] + H2O [cytosol] + Phosphatidylglycerophosphate (dioctadecanoyl, n-C18:0) [cytosol] => ADP [cytosol] + H+ [cytosol] + Phosphatidylglycerophosphate (dioctadecanoyl, n-C18:0) [periplasm] + Phosphate [cytosol] | several | - | JKJOLH_00472 or JKJOLH_02169 or JKJOLH_03606 | -
Phosphatidylglycerophosphate transport via ABC system (n-C18:1, periplasm) | ATP [cytosol] + H2O [cytosol] + Phosphatidylglycerophosphate (dioctadec-11-enoyl, n-C18:1) [cytosol] => ADP [cytosol] + H+ [cytosol] + Phosphatidylglycerophosphate (dioctadec-11-enoyl, n-C18:1) [periplasm] + Phosphate [cytosol] | several | - | JKJOLH_00472 or JKJOLH_02169 or JKJOLH_03606 | -
Inorganic diphosphatase (one proton translocation) (periplasm) | H2O [cytosol] + Diphosphate [cytosol] => H+ [periplasm] + 2 Phosphate [cytosol] | several | 3.6.1.1 | JKJOLH_00348 | -
Na+/Propionate symporter (periplasm) | Sodium [periplasm] + Propionate (n-C3:0) [periplasm] => Sodium [cytosol] + Propionate (n-C3:0) [cytosol] | several | - | - | -
L-Prolinylglycine (Pro-Gly) transport via ABC system (periplasm) | ATP [cytosol] + H2O [cytosol] + L-Prolinylglycine [periplasm] => ADP [cytosol] + H+ [cytosol] + Phosphate [cytosol] + L-Prolinylglycine [cytosol] | several | - | - | -
Putrescine transport via ABC system (periplasm) | ATP [cytosol] + H2O [cytosol] + Putrescine [periplasm] => ADP [cytosol] + H+ [cytosol] + Phosphate [cytosol] + Putrescine [cytosol] | several | 3.6.3.31 | JKJOLH_03484 | -
Putrescine/ornithine antiporter (periplasm) | Ornithine [cytosol] + Putrescine [periplasm] <=> Ornithine [periplasm] + Putrescine [cytosol] | several | - | - | -
Ornithine transport via ABC system (periplasm) | ATP [cytosol] + H2O [cytosol] + Ornithine [periplasm] => ADP [cytosol] + H+ [cytosol] + Ornithine [cytosol] + Phosphate [cytosol] | several | 3.6.3.21 | JKJOLH_03484 | -
Pyruvate transport via sodium symport | Sodium [periplasm] + Pyruvate [periplasm] => Sodium [cytosol] + Pyruvate [cytosol] | several | - | - | -
P methyltoluene passive diffusion | P-methyltoluene [periplasm] => P-methyltoluene [cytosol] | several | - | - | -
R 3 Hydroxy acid transport diffusion C101   periplasm | 3 Hydroxy 4Z decenic acid [periplasm] <=> 3 Hydroxy 4Z decenic acid [cytosol] | several | - | - | -
R 3 Hydroxy acid transport diffusion C50   periplasm | 3 Hydroxypentanoic acid [periplasm] <=> 3 Hydroxypentanoic acid [cytosol] | several | - | - | -
R 3 Hydroxy acid transport diffusion C70   periplasm | 3 hydroxyheptanoic acid [periplasm] <=> 3 hydroxyheptanoic acid [cytosol] | several | - | - | -
R 3 Hydroxyphenyl acid transport diffusion C100   periplasm | 3 Hydroxy 10 phenyldecanoic acid [periplasm] <=> 3 Hydroxy 10 phenyldecanoic acid [cytosol] | several | - | - | -
R 3 Hydroxyphenyl acid transport diffusion C70   periplasm | 3 Hydroxy 7 phenylheptanoic acid [periplasm] <=> 3 Hydroxy 7 phenylheptanoic acid [cytosol] | several | - | - | -
R 3 Hydroxyphenyl acid transport diffusion C80   periplasm | 3 Hydroxy 8 phenyloctanoic acid [periplasm] <=> 3 Hydroxy 8 phenyloctanoic acid [cytosol] | several | - | - | -
R 3 Hydroxyphenyl acid transport diffusion C90   periplasm | 3 Hydroxy 9 phenylnonanoic acid [periplasm] <=> 3 Hydroxy 9 phenylnonanoic acid [cytosol] | several | - | - | -
D-ribose transport via ABC system (periplasm) | ATP [cytosol] + H2O [cytosol] + D-Ribose [periplasm] => ADP [cytosol] + H+ [cytosol] + Phosphate [cytosol] + D-Ribose [cytosol] | several | 3.6.3.17 | JKJOLH_00630 or JKJOLH_03313 or (JKJOLH_02324 and JKJOLH_03313) | -
Salmochelin S4 transport via ABC system periplasm | ATP [cytosol] + H2O [cytosol] + Salmochelin-S4 [cytosol] => ADP [cytosol] + H+ [cytosol] + Phosphate [cytosol] + Salmochelin-S4 [periplasm] | several | - | JKJOLH_00324 or JKJOLH_03472 | -
Shikimate transport in via proton symport (periplasm) | H+ [periplasm] + Shikimate [periplasm] => H+ [cytosol] + Shikimate [cytosol] | several | - | JKJOLH_02164 or JKJOLH_03183 | -
Sulfate transport via sodium symport | Sodium [periplasm] + Sulfate [periplasm] => Sodium [cytosol] + Sulfate [cytosol] | several | - | JKJOLH_01110 | -
Succinate transport via diffusion in (periplasm) | Succinate [periplasm] <=> Succinate [cytosol] | several | - | - | -
Succinate transport via proton symport (2 H) (periplasm) | 2 H+ [periplasm] + Succinate [periplasm] => 2 H+ [cytosol] + Succinate [cytosol] | several | - | JKJOLH_00643 | -
Taurine transport via ABC system (periplasm) | ATP [cytosol] + H2O [cytosol] + Taurine [periplasm] => ADP [cytosol] + H+ [cytosol] + Phosphate [cytosol] + Taurine [cytosol] | several | 3.6.3.36 | JKJOLH_02398 | -
Thymidine transport in via proton symport (periplasm) | H+ [periplasm] + Thymidine [periplasm] => H+ [cytosol] + Thymidine [cytosol] | several | - | JKJOLH_00604 | -
Trinitrotoluene transport via diffusion  periplasm to cytosol  irreversible | 2 4 6 Trinitrotoluene [periplasm] => 2 4 6 Trinitrotoluene [cytosol] | several | - | - | -
Toluene transport in via proton symport | H+ [periplasm] + Toluene [periplasm] => H+ [cytosol] + Toluene [cytosol] | several | - | - | -
Toluene transport via diffusion | Toluene [periplasm] => Toluene [cytosol] | several | - | - | -
Trehalose transport via PEP:Pyr PTS (periplasm) | Phosphoenolpyruvate [cytosol] + Trehalose [periplasm] => Pyruvate [cytosol] + Alpha,alpha'-Trehalose 6-phosphate [cytosol] | several | 2.7.1.69 | JKJOLH_02039 | -
Tetracycline transport | H+ [periplasm] + Tetracycline [periplasm] => H+ [cytosol] + Tetracycline [cytosol] | several | - | - | -
Uridine transport in via proton symport (periplasm) | H+ [periplasm] + Uridine [periplasm] => H+ [cytosol] + Uridine [cytosol] | several | - | JKJOLH_00604 | -
Xanthosine transport via proton symport (periplasm) | H+ [periplasm] + Xanthosine [periplasm] => H+ [cytosol] + Xanthosine [cytosol] | several | - | JKJOLH_00604 | -
Zinc transport out via antiport (periplasm) | H+ [periplasm] + Potassium [periplasm] + Zinc [cytosol] => H+ [cytosol] + Potassium [cytosol] + Zinc [periplasm] | several | - | JKJOLH_01204 | -
Choline transport via ABC system (periplasm) | ATP [cytosol] + Choline [periplasm] + H2O [cytosol] => ADP [cytosol] + Choline [cytosol] + H+ [cytosol] + Phosphate [cytosol] | several | - | JKJOLH_00280 | -
Choline transport via proton antiport (periplasm) | Choline [cytosol] + H+ [periplasm] => Choline [periplasm] + H+ [cytosol] | several | - | JKJOLH_00818 | -
Choline  sodium cotransport | Choline [periplasm] + Sodium [periplasm] => Choline [cytosol] + Sodium [cytosol] | several | - | JKJOLH_00733 | -
Chromate transport via ABC system (periplasm) | ATP [cytosol] + Chromate [periplasm] + H2O [cytosol] => ADP [cytosol] + Chromate [cytosol] + H+ [cytosol] + Phosphate [cytosol] | several | - | - | -
Chromate transport out via proton antiport (cytoplasm to periplasm) | Chromate [cytosol] + H+ [periplasm] => Chromate [periplasm] + H+ [cytosol] | several | - | JKJOLH_00705 | -
Formate transport via proton symport (uptake only, periplasm) | Formate [periplasm] + H+ [periplasm] => Formate [cytosol] + H+ [cytosol] | several | - | JKJOLH_02175 | -
Oxalate:Formate antiporter (periplasm) | Formate [cytosol] + Oxalate [periplasm] <=> Formate [periplasm] + Oxalate [cytosol] | several | - | JKJOLH_01697 | -
Glycine betaine transport via ABC system (periplasm) | ATP [cytosol] + Glycine betaine [periplasm] + H2O [cytosol] => ADP [cytosol] + Glycine betaine [cytosol] + H+ [cytosol] + Phosphate [cytosol] | several | - | JKJOLH_00280 | -
Glycine betaine transport via proton antiport (periplasm) | Glycine betaine [cytosol] + H+ [periplasm] => Glycine betaine [periplasm] + H+ [cytosol] | several | - | JKJOLH_00818 | -
Glycine betaine transport via proton symport (periplasm) | Glycine betaine [periplasm] + H+ [periplasm] => Glycine betaine [cytosol] + H+ [cytosol] | several | - | JKJOLH_03183 | -
Betaine transport  sodium symport | Glycine betaine [periplasm] + Sodium [periplasm] => Glycine betaine [cytosol] + Sodium [cytosol] | several | - | JKJOLH_00733 | -
Guanosine transport in via proton symport (periplasm) | Guanosine [periplasm] + H+ [periplasm] => Guanosine [cytosol] + H+ [cytosol] | several | - | JKJOLH_00604 | -
Guanosine transport out via proton antiport (periplasm) | Guanosine [cytosol] + H+ [periplasm] => Guanosine [periplasm] + H+ [cytosol] | several | - | - | -
L-homoserineserine efflux via proton symport | H+ [periplasm] + L-Homoserine [cytosol] => H+ [cytosol] + L-Homoserine [periplasm] | several | - | JKJOLH_01732 | -
L homoserine via proton symport | H+ [periplasm] + L-Homoserine [periplasm] => H+ [cytosol] + L-Homoserine [cytosol] | several | - | - | -
Inosine transport in via proton symport (periplasm) | H+ [periplasm] + Inosine [periplasm] => H+ [cytosol] + Inosine [cytosol] | several | - | JKJOLH_00604 | -
Inosine transport out via proton antiport (perisplasm) | H+ [periplasm] + Inosine [cytosol] => H+ [cytosol] + Inosine [periplasm] | several | - | - | -
Melibiose transport in via symport (periplasm) | H+ [periplasm] + Melibiose [periplasm] => H+ [cytosol] + Melibiose [cytosol] | several | - | JKJOLH_03419 | -
Melibiose transport in via antiport (periplasm) | H+ [periplasm] + Melibiose [cytosol] => H+ [cytosol] + Melibiose [periplasm] | several | - | JKJOLH_01004 | -
Protoheme transport via ABC system  periplasm to cytosol | ATP [cytosol] + H2O [cytosol] + Protoheme [periplasm] => ADP [cytosol] + H+ [cytosol] + Protoheme [cytosol] + Phosphate [cytosol] | several | - | JKJOLH_00911 and JKJOLH_00912 | -
Protoheme transport via ABC system (periplasm) | ATP [cytosol] + H2O [cytosol] + Protoheme [cytosol] => ADP [cytosol] + H+ [cytosol] + Protoheme [periplasm] + Phosphate [cytosol] | several | 3.6.3.41 | JKJOLH_00286 or JKJOLH_02447 or (JKJOLH_00285 and JKJOLH_00286 and JKJOLH_02447) or (JKJOLH_00285 and JKJOLH_02445 and JKJOLH_02447) | -
Spermidine transport via ABC system (periplasm) | ATP [cytosol] + H2O [cytosol] + Spermidine [periplasm] => ADP [cytosol] + H+ [cytosol] + Phosphate [cytosol] + Spermidine [cytosol] | several | 3.6.3.31 | JKJOLH_03484 | -
Spermidine transport out via proton antiport (periplasm) | H+ [periplasm] + Spermidine [cytosol] => H+ [cytosol] + Spermidine [periplasm] | several | - | JKJOLH_03505 | -

Subsystem: Transport, Inner Membrane